One subsystem of blankName (saracardoso/Metabolic_Models), a genome-scale metabolic model of Homo sapiens: 17 reactions and 27 genes.

- ATP + glyceraldehyde => ADP + GAP + H+ in the cytosol. MAR00454 (EC 2.7.1.28), no gene assigned. PMID 12125098. Closed in the default model.
- D-glucitol + NAD+ => fructose + H+ + NADH in the cytosol. MAR04315 (EC 1.1.1.14), encoded by SORD. Closed in the default model.
- ATP + fructose => ADP + fructose-6-phosphate + H+ in the cytosol. MAR04319 (EC 2.7.1.1), encoded by HKDC1 or HK1 or HK2 or HK3. PMID 16906315, 7061426, 7150652, 8717435. Closed in the default model.
- ATP + fructose-6-phosphate => ADP + fructose-2,6-bisphosphate + H+ in the cytosol. MAR04297 (EC 2.7.1.105), encoded by PFKFB4 or PFKFB2 or PFKFB1 or PFKFB3. PMID 7506254, 7688733. Closed in the default model.
- fructose-2,6-bisphosphate + H2O => fructose-6-phosphate + Pi in the cytosol. MAR04706 (EC 3.1.3.46, 3.1.3.11), encoded by TIGAR or DLX4 or PFKFB4 or PFKFB2 or PFKFB1 or PFKFB3. PMID 11245921, 12379646, 15170386, 15581487, 16316985, 2837207. Closed in the default model.
- fructose-6-phosphate <=> mannose-6-phosphate in the cytosol. MAR04383 (EC 5.3.1.8), encoded by MPI. PMID 10571009, 12231825, 15033941, 2085314, 7702210, 8381960.
- mannose-6-phosphate => mannose-1-phosphate in the cytosol. MAR04385 (EC 5.4.2.8), encoded by POLR3H or PMM1 or PMM2. PMID 10593562, 12889654, 15361947.
- GDP + H+ + mannose-1-phosphate => GDP-mannose + Pi in the cytosol. MAR04386 (EC 2.7.7.22, 2.7.7.13), encoded by GMPPA or RNF123 or GMPPB or AMIGO3. PMID 13876695.
- GDP-mannose => GDP-4-dehydro-6-deoxy-D-mannose + H2O in the cytosol. MAR04399 (EC 4.2.1.47), encoded by GMDS. PMID 9893952.
- GDP-4-dehydro-6-deoxy-D-mannose + H+ + NADH => GDP-L-fucose + NAD+ in the cytosol. MAR04400 (EC 1.1.1.271), encoded by GFUS. PMID 10410995, 2428310, 9603974.
- GDP-L-fucose + PPi <=> GTP + H+ + L-fucose-1-phosphate in the cytosol. MAR04401 (EC 2.7.7.30), encoded by TNNI3K or FPGT or FPGT-TNNI3K. PMID 5646162, 6251080.
- 6-deoxy-L-galactose + ATP <=> ADP + H+ + L-fucose-1-phosphate in the cytosol. MAR04402 (EC 2.7.1.52), encoded by FCSK. PMID 12056818, 12413479.
- GDP-4-dehydro-6-deoxy-D-mannose + H+ + NADPH => GDP-L-fucose + NADP+ in the cytosol. MAR08768 (EC 1.1.1.271), encoded by GFUS.
- GTP + H+ + mannose-1-phosphate => GDP-mannose + PPi in the cytosol. MAR04387 (EC 2.7.7.13), encoded by GMPPA or GMPPB or AMIGO3. PMID 10025667, 8549746, 9451026. Closed in the default model.
- D-glucitol + NADP+ => glucose + H+ + NADPH in the cytosol. MAR04316 (EC 1.1.1.21), encoded by AKR1B1 or AKR1B10. Closed in the default model.
- D-glucitol + NAD+ <=> glucose + H+ + NADH in the cytosol. Aldehyde Reductase (EC 1.1.1.21), no gene assigned. PMID 9537432.
- ATP + mannose => ADP + H+ + mannose-6-phosphate in the cytosol. MAR04490 (EC 2.7.1.1), encoded by HKDC1 or HK1 or HK2 or HK3. PMID 16906315, 7061426, 7150652, 8717435.

Genes: PFKFB4, PFKFB2, PFKFB1, PFKFB3, SORD, AKR1B1, AKR1B10, HKDC1, HK1, HK2, HK3, MPI, POLR3H, PMM1, PMM2, GMPPA, RNF123, GMPPB, AMIGO3, GMDS, GFUS, TNNI3K, FPGT, FPGT-TNNI3K, FCSK, TIGAR, DLX4

Subsystem: Fructose and mannose metabolism